Organism: Rattus norvegicus
Category: Metabolic

Description:
A triglyceride (TG, triacylglycerol, TAG, or triacylglyceride) is an ester derived from glycerol and three fatty acids. Triglycerides are the main constituents of body fat in humans and other animals, as well as vegetable fat. They are also present in the blood to enable the bidirectional transference of adipose fat and blood glucose from the liver, and are a major component of human skin oils (Wikipedia). De novo biosynthesis of triglycerides is also known as the phosphatidic acid pathway, and it is mainly associated with the liver and adipose tissue. All membrane-localized enzymes are coloured dark green in the image. First, dihydroxyacetone phosphate (or glycerone phosphate) from glycolysis is used by the cytosolic enzyme glycerol-3-phosphate dehydrogenase [NAD(+)] to synthesize sn-glycerol 3-phosphate. Second, the mitochondrial outer membrane enzyme glycerol-3-phosphate acyltransferase esterifies an acyl-group to the sn-1 position of sn-glycerol 3-phosphate to form 1-acyl-sn-glycerol 3-phosphate (lysophosphatidic acid or LPA). The next three steps are localized to the endoplasmic reticulum membrane. The enzyme 1-acyl-sn-glycerol-3-phosphate acyltransferase converts LPA into phosphatidic acid (1,2-diacyl-sn-glycerol 3-phosphate) by esterifying an acyl-group to the sn-2 position of the glycerol backbone. Next, magnesium-dependent phosphatidate phosphatase catalyzes the conversion of phosphatidic acid into diacylglycerol. Last, the enzyme diacylglycerol O-acyltransferase synthesizes triacylglycerol from diacylglycerol and a fatty acyl-CoA.

Proteins:
Glycerol-3-phosphate dehydrogenase [NAD(+)] (Gpd1l, D3ZAP9); Glycerol-3-phosphate acyltransferase 2, mitochondrial (Gpat2, D3ZI76); 1-acylglycerol-3-phosphate O-acyltransferase 1; Lipin 2; Diacylglycerol O-acyltransferase 1 (Dgat1, Q9ERM3)

Metabolites:
Coenzyme A; DG(18:3(6Z,9Z,12Z)/22:0/0:0); Dihydroxyacetone phosphate; Docosanoyl-CoA; Glycerol 3-phosphate; Hydrogen Ion; LPA(18:3(6Z,9Z,12Z)/0:0); NAD; NADH; Nervonoyl-CoA; PA(18:3(6Z,9Z,12Z)/22:0); Phosphate; TG(18:3(6Z,9Z,12Z)/22:0/24:1(15Z)); Water; gamma-Linolenoyl-CoA

Reactions and transport:
1. NADH + Dihydroxyacetone phosphate + Hydrogen Ion => NAD + Glycerol 3-phosphate; catalysed by Glycerol-3-phosphate dehydrogenase [NAD(+)], cytoplasmic (Gpd1l)
2. gamma-Linolenoyl-CoA + Glycerol 3-phosphate => Coenzyme A + LPA(18:3(6Z,9Z,12Z)/0:0); catalysed by Glycerol-3-phosphate acyltransferase 2, mitochondrial (Gpat2)
3. Transport: LPA(18:3(6Z,9Z,12Z)/0:0) [Mitochondrial Outer Membrane] => LPA(18:3(6Z,9Z,12Z)/0:0) [Endoplasmic Reticulum Membrane]
4. LPA(18:3(6Z,9Z,12Z)/0:0) + Docosanoyl-CoA => Coenzyme A + PA(18:3(6Z,9Z,12Z)/22:0); catalysed by 1-acylglycerol-3-phosphate O-acyltransferase 1
5. Water + PA(18:3(6Z,9Z,12Z)/22:0) => DG(18:3(6Z,9Z,12Z)/22:0/0:0) + Phosphate; catalysed by Lipin 2
6. Nervonoyl-CoA + DG(18:3(6Z,9Z,12Z)/22:0/0:0) => Coenzyme A + TG(18:3(6Z,9Z,12Z)/22:0/24:1(15Z)); catalysed by Diacylglycerol O-acyltransferase (Dgat1)

Linked pathways:
Glycolysis via Dihydroxyacetone phosphate

Pathway: De Novo Triacylglycerol Biosynthesis TG(18:3(6Z,9Z,12Z)/22:0/24:1(15Z)) (SMP0091057, PW092077)